Path2Models BMID000000141069: Ascorbate and aldarate metabolism
Organism: Salmonella enterica subsp. arizonae serovar 62:z4,z23:- str. RSK2980
14 reactions and 31 genes.
The model assigns no subsystems; reactions are grouped by the KEGG pathway of their KEGG reaction, so a group may be only a fragment of its pathway. Arrows are two-way because the pipeline did not curate directions.

1. L-ribulose-5-phosphate 4-epimerase, EC 5.1.3.4
   D-xylulose 5-phosphate(2-) ⇌ L-ribulose 5-phosphate(2-)  (intracellular)
   Genes: SARI_02904 or SARI_03245 or MetaCyc_GH9O_127_MONOMER or MetaCyc_GH9O_4557_MONOMER or MetaCyc_GH9O_5511_MONOMER
   KEGG R05850

2. L-ribulose-5-phosphate 3-epimerase, EC 5.-.-.-, 5.1.3.1, 5.1.3.22
   L-xylulose 5-phosphate(2-) ⇌ L-ribulose 5-phosphate(2-)  (intracellular)
   Genes: SARI_03247 or MetaCyc_GH9O_4556_MONOMER or MetaCyc_GH9O_5510_MONOMER
   KEGG R03244

3. R07671, EC 2.7.1.69
   ascorbate + Protein N(pi)-phospho-L-histidine ⇌ Protein histidine + L-ascorbate-6-phosphate  (intracellular)
   Genes: SARI_00555 or SARI_00557 or SARI_00558 or SARI_02045 or SARI_02046 or SARI_02820 or SARI_03249 or SARI_03250 or SARI_03251
   KEGG R07671

4. R07677, EC 3.1.1.-
   H2O + L-ascorbate-6-phosphate ⇌ H(+) + 3-dehydro-L-gulonate 6-phosphate  (intracellular)
   Genes: SARI_03252 or MetaCyc_GH9O_5505_MONOMER
   KEGG R07677

5. 3-dehydro-L-gulonate-6-phosphate carboxy-lyase, EC 4.1.1.85
   H(+) + 3-dehydro-L-gulonate 6-phosphate ⇌ L-xylulose 5-phosphate(2-) + CO(2)  (intracellular)
   Genes: SARI_03248 or MetaCyc_GH9O_4555_MONOMER or MetaCyc_GH9O_5509_MONOMER
   KEGG R07125

6. ATP:3-dehydro-L-gulonate 6-phosphotransferase, EC 2.7.1.53
   H(+) + 3-dehydro-L-gulonate 6-phosphate + ADP ⇌ ATP + 3-dehydro-L-gulonate  (intracellular)
   Genes: MetaCyc_GH9O_4554_MONOMER
   KEGG R07127

7. 3-Dehydro-L-gulonate:NAD+ 2-oxidoreductase, EC 1.1.1.130
   H(+) + NADH(2-) + 2,3-diketogulonate ⇌ 3-dehydro-L-gulonate + NAD(+)  (intracellular)
   Genes: MetaCyc_GH9O_4548_MONOMER
   KEGG R02637

8. UDP-glucose:NAD+ 6-oxidoreductase, EC 1.1.1.22
   H2O + UDP-D-glucose(2-) + 2 NAD(+) ⇌ 3 H(+) + 2 NADH(2-) + UDP-alpha-D-glucuronate(3-)  (intracellular)
   Genes: SARI_00804
   KEGG R00286

9. R03277, EC 4.1.2.20
   pyruvate + 2-hydroxy-3-oxopropanoate ⇌ 2-dehydro-3-deoxy-D-glucarate(2-)  (intracellular)
   Genes: SARI_04368
   KEGG R03277

10. D-glucarate hydro-lyase, EC 4.2.1.40
   H2O + 2-dehydro-3-deoxy-D-glucarate(2-) ⇌ D-glucarate  (intracellular)
   Genes: SARI_00002
   KEGG R08056

11. D-Glucarate hydro-lyase, EC 4.2.1.40
   H2O + 5-dehydro-4-deoxy-D-glucarate(2-) ⇌ D-glucarate  (intracellular)
   Genes: SARI_00002 or MetaCyc_GH9O_3672_MONOMER
   KEGG R02752

12. 5-Dehydro-4-deoxy-D-glucarate tartronate-semialdehyde-lyase, EC 4.1.2.20
   pyruvate + 2-hydroxy-3-oxopropanoate ⇌ 5-dehydro-4-deoxy-D-glucarate(2-)  (intracellular)
   Genes: SARI_04368 or MetaCyc_GH9O_4045_MONOMER
   KEGG R02754

13. galactarate hydro-lyase (5-dehydro-4-deoxy-D-glucarate-forming), EC 4.2.1.42
   H2O + 5-dehydro-4-deoxy-D-glucarate(2-) ⇌ D-galactarate  (intracellular)
   Genes: SARI_04366 or MetaCyc_GH9O_4049_MONOMER
   KEGG R05608

14. R07674, EC 3.1.3.-
   H2O + L-galactose 1-phosphate(2-) ⇌ L-galactopyranose + phosphate  (intracellular)
   KEGG R07674